One subsystem of 382_genome (pavan-kumar-s/community_modelling), a genome-scale metabolic model of an organism or community that the file does not name: 4 reactions and 4 genes.

1. L-threonine acetaldehyde-lyase (glycine-forming), EC 4.1.2.48, 4.1.2.5
   L-Threonine → Acetaldehyde + Glycine  (cytosol)
   Genes: NODE_3_126614_125616

2. L-Allothreonine acetaldehyde-lyase, EC 4.1.2.48, 4.1.2.5
   L-Allothreonine ⇌ Acetaldehyde + Glycine  (cytosol)
   Genes: NODE_3_126614_125616

3. acetaldehyde:NAD+ oxidoreductase (CoA-acetylating), EC 1.2.1.10
   NAD + CoA + Acetaldehyde ⇌ H+ + NADH + Acetyl-CoA  (cytosol)
   Genes: NODE_1_1091979_1090585 or NODE_1_611868_613160

4. butanal:NAD+ oxidoreductase (CoA-acylating), EC 1.2.1.57
   NAD + CoA + Butanal ⇌ H+ + NADH + Butyryl-CoA  (cytosol)
   Genes: NODE_1_1091979_1090585 or NODE_1_611868_613160 or NODE_2_456474_453889

Genes: NODE_1_1091979_1090585, NODE_1_611868_613160, NODE_3_126614_125616, NODE_2_456474_453889

Subsystem: L-threonine degradation IV